A KEGG organism pathway
Organism: Arthrobacter sp. PAMC 25486 (Prokaryotes > Bacteria > Actinomycetota > Arthrobacter)
Genes are placed on KEGG's reference pathway by orthology. The organism may not use every step.

Reactions:
  L-Glutamate => gamma-L-Glutamyl-L-cysteine. ATP + L-Glutamate + L-Cysteine <=> ADP + Orthophosphate + gamma-L-Glutamyl-L-cysteine (R00894, EC 6.3.2.2). Catalysed by glutamate---cysteine ligase / carboxylate-amine ligase: ART_3538, ART_2056.
  5-Oxoproline => L-Glutamate. ATP + 5-Oxoproline + 2 H2O <=> ADP + Orthophosphate + L-Glutamate (R00251, EC 3.5.2.9). Catalysed by 5-oxoprolinase (ATP-hydrolysing) subunit A: ART_1959.
  Glutathione => Glutathione disulfide. Hydrogen peroxide + 2 Glutathione <=> Glutathione disulfide + 2 H2O (R00274, EC 1.11.1.9). Catalysed by glutathione peroxidase: ART_2391.
  Cys-Gly => Glycine + L-Cysteine. Cys-Gly + H2O <=> L-Cysteine + Glycine (R00899, EC 3.4.11.1, 3.4.11.2). Catalysed by leucyl aminopeptidase: ART_0216, ART_1778; aminopeptidase N: ART_1072, ART_0697.
  R-S-Cysteinylglycine => S-Substituted L-cysteine + Glycine. R-S-Cysteinylglycine + H2O <=> S-Substituted L-cysteine + Glycine (R04951, EC 3.4.11.1, 3.4.11.2). Catalysed by leucyl aminopeptidase: ART_0216, ART_1778; aminopeptidase N: ART_1072, ART_0697.
  NADP+ => NADPH. Isocitrate + NADP+ <=> 2-Oxoglutarate + CO2 + NADPH + H+ (R00267, EC 1.1.1.42). Catalysed by isocitrate dehydrogenase: ART_3866.
  NADP+ => NADPH. 6-Phospho-D-gluconate + NADP+ <=> D-Ribulose 5-phosphate + CO2 + NADPH + H+ (R01528, EC 1.1.1.44). Catalysed by 6-phosphogluconate dehydrogenase: ART_2767, ART_1136.
  NADP+ => NADPH. beta-D-Glucose 6-phosphate + NADP+ <=> D-Glucono-1,5-lactone 6-phosphate + NADPH + H+ (R02736, EC 1.1.1.363, 1.1.1.49). Catalysed by glucose-6-phosphate 1-dehydrogenase: ART_0734, ART_1178.

This pathway is Glutathione metabolism - Arthrobacter sp. PAMC 25486.
KEGG pathway arm00480
Class: Metabolism > Metabolism of other amino acids
